Glycoprotein Metabolism in an organism or community that the file does not name
Subsystem of iErom (maureencarey/paradigm), a genome-scale metabolic model of an organism or community that the file does not name. It holds 3 reactions.
The model file names no subsystems; reactions are grouped by the subsystem or pathway that their identifiers have in BiGG, VMH, KEGG or MetaCyc, so a group may be only a fragment of its pathway.

- Dolichyl phosphate D mannose -> Dolichol phosphate C15H27O4P + H+ + Mannan in the cytoplasm. Dolichyl phosphate mannose  protein mannosyltransferase  endoplasmic reticular, no gene assigned.
- GDP-D-mannose + alpha D mannosyl 2 beta D mannosyl diacetylchitobiosyldiphosphodolichol -> GDP + H+ + alpha D mannosyl 3 beta D mannosyl diacetylchitodiphosphodolichol in the cytoplasm. Glycolipid 1 2 alpha D mannosyltransferase  Golgi apparatus (EC 2.4.1.131), no gene assigned.
- GDP-D-mannose + alpha D mannosyl 3 beta D mannosyl diacetylchitodiphosphodolichol -> GDP + H+ + alpha D Mannosyl 4 beta D mannosyl diacetylchitobiosyldiphosphodolichol in the cytoplasm. Glycolipid 1 2 alpha D mannosyltransferase  Golgi apparatus (EC 2.4.1.131), no gene assigned.